OptFlux repository model iLB1027_lipid: Transport, Peroxisomal
Organism: an organism that the file does not name
1 reaction and 1 gene.
The model file names no subsystems; reactions are grouped by the subsystem or pathway that their identifiers have in BiGG, VMH, KEGG or MetaCyc, so a group may be only a fragment of its pathway.

- Isocitrate [peroxisome] <-> Isocitrate [cytoplasm]. Isocitrate shuttle, encoded by G_306974.